Nicotinate and nicotinamide metabolism in Corynebacterium diphtheriae (strain BH8)
Subsystem of Path2Models BMID000000141587, a genome-scale metabolic model of Corynebacterium diphtheriae (strain BH8). It holds 32 reactions and 16 genes.
The model assigns no subsystems; reactions are grouped by the KEGG pathway of their KEGG reaction, so a group may be only a fragment of its pathway. Arrows are two-way because the pipeline did not curate directions.

- fumarate(2-) <=> maleate(2-) in the intracellular. Maleate cis-trans-isomerase (EC 5.2.1.1), no gene assigned.
- H2O + maleamate <=> maleate(2-) + NH4(+) in the intracellular. maleamate amidohydrolase (EC 3.5.1.107), no gene assigned.
- H(+) + diphosphate(3-) + AMP + NAD(+) <=> NH4(+) + ATP + deamido-NAD(2-) in the intracellular. deamido-NAD+:ammonia ligase (AMP-forming) (EC 6.3.1.5, 6.3.5.1), encoded by CDBH8_1841 or MetaCyc_GHAI_1887_MONOMER.
- H2O + deamido-NAD(2-) <=> 2 H(+) + AMP + nicotinate beta-D-ribonucleotide in the intracellular. Deamino-NAD+ nucleotidohydrolase (EC 3.6.1.22, 3.6.1.9), encoded by CDBH8_0684.
- H(+) + nicotinate beta-D-ribonucleotide + ATP <=> diphosphate(3-) + deamido-NAD(2-) in the intracellular. ATP:nicotinamide-nucleotide adenylyltransferase (EC 2.7.7.1, 2.7.7.18), encoded by CDBH8_1747 or MetaCyc_GHAI_1787_MONOMER.
- H2O + ATP + deamido-NAD(2-) + L-glutamine zwitterion <=> H(+) + diphosphate(3-) + AMP + NAD(+) + L-glutamate in the intracellular. Deamido-NAD+:L-glutamine amido-ligase (AMP-forming) (EC 6.3.1.5, 6.3.5.1), encoded by CDBH8_1841 or MetaCyc_GHAI_1887_MONOMER.
- H2O + NAD(+) <=> 2 H(+) + AMP + beta-nicotinamide D-ribonucleotide in the intracellular. NAD+ phosphohydrolase (EC 3.6.1.22, 3.6.1.9, 6.5.1.2), encoded by CDBH8_0684.
- H(+) + ATP + beta-nicotinamide D-ribonucleotide <=> diphosphate(3-) + NAD(+) in the intracellular. ATP:nicotinamide-nucleotide adenylyltransferase (EC 2.7.7.1, 2.7.7.18), encoded by CDBH8_1747.
- H(+) + NADP(+) + ADP <=> ATP + NAD(+) in the intracellular. ATP:NAD+ 2'-phosphotransferase (EC 2.7.1.23), encoded by CDBH8_1163 or MetaCyc_GHAI_1194_MONOMER.
- NADPH + NAD(+) <=> NADH(2-) + NADP(+) in the intracellular. NADPH:NAD+ oxidoreductase (EC 1.6.1.1, 1.6.1.2), encoded by CDBH8_1163.
- 2 H(+) + 2 NADH(2-) + dioxygen + 4-(6-hydroxypyridin-3-yl)-4-oxobutanoate <=> 4-oxobutanoate + H2O + 2 NAD(+) + pyridine-2,5-diol in the intracellular. 6-hydroxy-3-succinoylpyridine hydrolase (EC 1.14.13.163, 3.7.1.-), no gene assigned.
- H(+) + N-formylmaleamate <=> dioxygen + pyridine-2,5-diol in the intracellular. 2,5-dihydroxypyridine:oxygen 5,6-oxidoreductase (EC 1.13.11.9), no gene assigned.
- H2O + dioxygen + 4-(methylamino)butyrate <=> 4-aminobutanoate + hydrogen peroxide + formaldehyde in the intracellular. 4-methylaminobutyrate oxidase (demethylating) (EC 1.5.3.19), no gene assigned.
- H2O + dioxygen + 4-(methylamino)butyrate <=> 4-oxobutanoate + hydrogen peroxide + methylammonium in the intracellular. 4-methylaminobutanoate methylamidohydrolase (EC 1.5.3.21), no gene assigned.
- H(+) + H2O + 6,3-dihydroxy-2-pyridinone + NAD(+) <=> H(+) + NADH(2-) + pyridine-2,6-diol + dioxygen in the intracellular. 2,6-dihydroxypyridine,NADH:oxygen oxidoreductase (3-hydroxylating) (EC 1.14.13.10), no gene assigned.
- H2O + 2,6-dihydroxypseudooxynicotine <=> H(+) + pyridine-2,6-diol + 4-(methylamino)butyrate in the intracellular. 2,6-dihydroxypseudooxynicotinehydrolase (EC 3.7.1.-, 3.7.1.19), no gene assigned.
- H2O + (R)-6-hydroxynicotinium + dioxygen <=> 6-hydroxypseudooxynicotine + hydrogen peroxide in the intracellular. (R)-6-hydroxynicotine:oxygen oxidoreductase (EC 1.5.3.6), no gene assigned.
- AH2 + 2,6-dihydroxypseudooxynicotine <=> 6-hydroxypseudooxynicotine + H2O + an oxidized electron acceptor in the intracellular. 6-hydroxypseudooxynicotinemonooxygenase (EC 1.14.18.-, 1.5.99.14), no gene assigned.
- (S)-6-hydroxynicotinium(1+) + H2O + dioxygen <=> 6-hydroxypseudooxynicotine + hydrogen peroxide in the intracellular. (S)-6-Hydroxynicotine:oxygen oxidoreductase (EC 1.5.3.5), no gene assigned.
- H(+) + hydrogen peroxide + Iminoaspartate <=> dioxygen + L-aspartate(1-) in the intracellular. L-aspartate:oxygen oxidoreductase (EC 1.4.3.16), encoded by MetaCyc_GHAI_324_MONOMER.
- H2O + NAD(+) <=> H(+) + nicotinamide + ADP-D-ribose in the intracellular. NAD nucleosidase, mitochondrial (EC 3.2.2.5, 3.2.2.6, 3.5.1.-), no gene assigned.
- H2O + nicotinamide <=> NH4(+) + nicotinate in the intracellular. Nicotinamide amidohydrolase (EC 3.5.1.19), encoded by CDBH8_1808 or MetaCyc_GHAI_2288_MONOMER.
- H(+) + nicotinate + alpha-D-ribose 1-phosphate(2-) <=> beta-D-ribosylnicotinate + phosphate in the intracellular. Nicotinate D-ribonucleoside:orthophosphate ribosyltransferase (EC 2.4.2.1), encoded by CDBH8_0223.
- H(+) + nicotinate + 5-phosphoribosyl diphosphate <=> diphosphate(3-) + nicotinate beta-D-ribonucleotide in the intracellular. Nicotinate D-ribonucleotide:diphosphate phosphoribosyltransferase (EC 2.4.2.11), encoded by CDBH8_1826 or MetaCyc_GHAI_1872_MONOMER.
- 2 H(+) + 5-phosphoribosyl diphosphate + quinolinate(2-) <=> diphosphate(3-) + CO(2) + nicotinate beta-D-ribonucleotide in the intracellular. Nicotinate-nucleotide:pyrophosphate phosphoribosyltransferase (carboxylating) (EC 2.4.2.19), no gene assigned.
- H2O + beta-nicotinamide D-ribonucleotide <=> NH4(+) + nicotinate beta-D-ribonucleotide in the intracellular. Nicotinamide-D-ribonucleotide amidohydrolase (EC 3.5.1.42), encoded by MetaCyc_GHAI_1489_MONOMER.
- H(+) + nicotinamide + beta-D-ribose <=> beta-nicotinamide D-riboside + H2O in the intracellular. N-ribosylnicotinamide ribohydrolase (EC 3.2.2.1, 3.2.2.3), encoded by CDBH8_1726.
- H(+) + nicotinamide + alpha-D-ribose 1-phosphate(2-) <=> beta-nicotinamide D-riboside + phosphate in the intracellular. N-Ribosylnicotinamide:orthophosphate ribosyltransferase (EC 2.4.2.1), encoded by CDBH8_0223.
- H2O + beta-nicotinamide D-ribonucleotide <=> H(+) + nicotinamide + D-ribose 5-phosphate in the intracellular. Nicotinamide D-ribonucleotide phosphoribohydrolase (EC 3.2.2.14), no gene assigned.
- 3 H(+) + NADPH + Blue pigment <=> H(+) + NADP(+) + nicotine blue leuco form in the intracellular. 3,3'-bipyridine-2,2',5,5',6,6'-hexol:NADP+ 11-oxidoreductase (EC 1.1.1.328), encoded by MetaCyc_GHAI_2306_MONOMER.
- H2O + N-formylmaleamate <=> H(+) + formate + maleamate in the intracellular. N-formylmaleamic acid amidohydrolase (EC 3.5.1.106), no gene assigned.
- Iminoaspartate + glycerone phosphate <=> 2 H2O + quinolinate(2-) + phosphate in the intracellular. glycerone phosphate:iminosuccinate alkyltransferase (cyclizing) (EC 2.5.1.72), no gene assigned.

Genes: CDBH8_0684, CDBH8_0223, CDBH8_1747, MetaCyc_GHAI_1787_MONOMER, CDBH8_1841, MetaCyc_GHAI_1887_MONOMER, CDBH8_1826, MetaCyc_GHAI_1872_MONOMER, CDBH8_1808, MetaCyc_GHAI_2288_MONOMER, CDBH8_1726, CDBH8_1163, MetaCyc_GHAI_1194_MONOMER, MetaCyc_GHAI_2306_MONOMER, MetaCyc_GHAI_324_MONOMER, MetaCyc_GHAI_1489_MONOMER